Pathway: Bacterial secretion system - Stenotrophomonas sp. ASS1
KEGG pathway stes03070
Organism: Stenotrophomonas sp. ASS1 (Prokaryotes > Bacteria > other Gammaproteobacteria > Stenotrophomonas)
Projected from a reference pathway through KEGG orthologs, so not all of it need apply to this organism.
Class: Environmental Information Processing > Membrane transport

## Genes
- MG068_05855: TolC family protein [K12340]
- MG068_17250: hypothetical protein [K12340]
- MG068_05130: HlyD family type I secretion periplasmic adaptor subunit [K11003]
- MG068_05125: type I secretion system permease/ATPase [K11004]
- gspD (MG068_02805): type II secretion system protein GspD [K02453]
- gspD (MG068_11590): type II secretion system protein GspD [K02453]
- MG068_11550: general secretion pathway protein [K02452]
- MG068_02760: type II secretion system F family protein [K02455]
- gspF (MG068_11580): type II secretion system protein GspF [K02455]
- gspG (MG068_02765): type II secretion system protein GspG [K02456]
- gspG (MG068_11610): type II secretion system protein GspG [K02456]
- MG068_02770: type II secretion system protein GspH [K02457]
- gspH (MG068_11555): type II secretion system protein GspH [K02457]
- MG068_02775: prepilin-type N-terminal cleavage/methylation domain-containing protein [K02458]
- gspI (MG068_11560): type II secretion system protein GspI [K02458]
- MG068_02780: type II secretion system protein J [K02459]
- MG068_11565: prepilin-type N-terminal cleavage/methylation domain-containing protein [K02459]
- MG068_02785: general secretion pathway protein GspK [K02460]
- MG068_11605: general secretion pathway protein GspK [K02460]
- MG068_02790: general secretion pathway protein GspL [K02461]
- MG068_11600: general secretion pathway protein GspL [K02461]
- MG068_02795: general secretion pathway protein GspM [K02462]
- MG068_11595: general secretion pathway protein GspM [K02462]
- gspE (MG068_02755): type II secretion system protein GspE [K02454; EC 7.4.2.8]
- gspE (MG068_11585): type II secretion system protein GspE [K02454; EC 7.4.2.8]
- MG068_20655: type II/IV secretion system protein [K02454; EC 7.4.2.8]
- secD (MG068_08650): protein translocase subunit SecD [K03072]
- MG068_08655: protein translocase subunit SecF [K03074]
- MG068_03700: preprotein translocase subunit SecE [K03073]
- MG068_14655: preprotein translocase subunit SecG [K03075]
- MG068_03875: preprotein translocase subunit SecY [K03076]
- MG068_08645: preprotein translocase subunit YajC [K03210]
- MG068_20965: membrane protein insertase YidC [K03217]
- MG068_03090: preprotein translocase subunit SecA [K03070; EC 7.4.2.8]
- MG068_07910: signal recognition particle-docking protein FtsY [K03110]
- MG068_00620: protein-export protein SecB [K03071]
- MG068_05725: signal recognition particle protein [K03106; EC 3.6.5.4]
- MG068_20680: twin-arginine translocase subunit TatA [K03116]
- tatB (MG068_20675): twin-arginine translocase subunit TatB [K03117]
- tatC (MG068_20670): twin-arginine translocase subunit TatC [K03118]
- MG068_12860: type VI secretion protein [K03194]
- MG068_12855: type VI secretion protein [K03197]
- MG068_12850: hypothetical protein [K03198]
- MG068_12875: type IV secretion system protein VirB9 [K03204]
- MG068_12880: type IV secretion system protein [K03203]
- MG068_12870: secretion protein [K03195]
- MG068_12845: VirB4 family type IV secretion/conjugal transfer ATPase [K03199; EC 7.4.2.8]
- virB11 (MG068_12865): P-type DNA transfer ATPase VirB11 [K03196; EC 7.4.2.8]
- MG068_12890: type IV secretory system conjugative DNA transfer family protein [K03205; EC 7.4.2.8]
